# Microbial metabolism in diverse environments - Synechococcus sp. CB0101
KEGG pathway sync01120
Organism: Synechococcus sp. CB0101 (Prokaryotes > Bacteria > Cyanobacteriota > Synechococcus)
Genes are placed on KEGG's reference pathway by orthology. The organism may not use every step.
Class: Pathway map

Reductive pentose phosphate cycle (Calvin cycle) (module M00165, complete in this genome)
Step 1: CO2 + D-Ribulose 1,5-bisphosphate <=> 3-Phospho-D-glycerate. D-Ribulose 1,5-bisphosphate + CO2 + H2O <=> 2 3-Phospho-D-glycerate (R00024, EC 4.1.1.39). Catalysed by ribulose-bisphosphate carboxylase large chain: CB0101_04845; ribulose-bisphosphate carboxylase small chain: CB0101_04850.
Step 2: 3-Phospho-D-glycerate <=> 3-Phospho-D-glyceroyl phosphate. ATP + 3-Phospho-D-glycerate <=> ADP + 3-Phospho-D-glyceroyl phosphate (R01512, EC 2.7.2.3). Catalysed by phosphoglycerate kinase: CB0101_15065.
Step 3: 3-Phospho-D-glyceroyl phosphate <=> D-Glyceraldehyde 3-phosphate. D-Glyceraldehyde 3-phosphate + Orthophosphate + NAD+ <=> 3-Phospho-D-glyceroyl phosphate + NADH + H+ (R01061, EC 1.2.1.12, 1.2.1.59). Catalysed by glyceraldehyde 3-phosphate dehydrogenase (phosphorylating): gap (CB0101_12730); glyceraldehyde-3-phosphate dehydrogenase (NAD(P)+) (phosphorylating): gap (CB0101_08410). Alternatively: D-Glyceraldehyde 3-phosphate + Orthophosphate + NADP+ <=> 3-Phospho-D-glyceroyl phosphate + NADPH + H+ (R01063, EC 1.2.1.59). Catalysed by glyceraldehyde-3-phosphate dehydrogenase (NAD(P)+) (phosphorylating): gap.
Step 4: D-Glyceraldehyde 3-phosphate <=> Glycerone phosphate (R01015, EC 5.3.1.1). Catalysed by triosephosphate isomerase (TIM): CB0101_01380.
Step 5: D-Glyceraldehyde 3-phosphate + Glycerone phosphate <=> D-Fructose 1,6-bisphosphate. D-Fructose 1,6-bisphosphate <=> Glycerone phosphate + D-Glyceraldehyde 3-phosphate (R01068, EC 4.1.2.13). Catalysed by fructose-bisphosphate aldolase, class I: CB0101_02185; fructose-bisphosphate aldolase, class II: fba (CB0101_01765).
Step 6: D-Fructose 1,6-bisphosphate <=> D-Fructose 6-phosphate. D-Fructose 1,6-bisphosphate + H2O <=> D-Fructose 6-phosphate + Orthophosphate (R00762, EC 3.1.3.11). Catalysed by fructose-1,6-bisphosphatase II / sedoheptulose-1,7-bisphosphatase: glpX (CB0101_03170).
Step 7: D-Fructose 6-phosphate + D-Glyceraldehyde 3-phosphate <=> D-Erythrose 4-phosphate + D-Xylulose 5-phosphate (R01067, EC 2.2.1.1). Catalysed by transketolase: tkt (CB0101_09210).
Step 8: D-Erythrose 4-phosphate + Glycerone phosphate <=> Sedoheptulose 1,7-bisphosphate. Sedoheptulose 1,7-bisphosphate <=> Glycerone phosphate + D-Erythrose 4-phosphate (R01829, EC 4.1.2.13). Catalysed by fructose-bisphosphate aldolase, class I: CB0101_02185; fructose-bisphosphate aldolase, class II: fba.
Step 9: From the product of step 7: D-Erythrose 4-phosphate + D-Fructose 6-phosphate <=> Sedoheptulose 7-phosphate + D-Glyceraldehyde 3-phosphate. Sedoheptulose 7-phosphate + D-Glyceraldehyde 3-phosphate <=> D-Erythrose 4-phosphate + D-Fructose 6-phosphate (R08575, EC 2.2.1.2). Catalysed by transaldolase: CB0101_00895, CB0101_04175.
Step 10: From the product of step 8: Sedoheptulose 1,7-bisphosphate <=> Sedoheptulose 7-phosphate. Sedoheptulose 1,7-bisphosphate + H2O <=> Sedoheptulose 7-phosphate + Orthophosphate (R01845, EC 3.1.3.11, 3.1.3.37). Catalysed by fructose-1,6-bisphosphatase II / sedoheptulose-1,7-bisphosphatase: glpX.
Step 11: Sedoheptulose 7-phosphate + D-Glyceraldehyde 3-phosphate <=> D-Ribose 5-phosphate + D-Xylulose 5-phosphate (R01641, EC 2.2.1.1). Catalysed by transketolase: tkt.
Step 12: D-Ribose 5-phosphate <=> D-Ribulose 5-phosphate (R01056, EC 5.3.1.6). Catalysed by ribose 5-phosphate isomerase A: rpiA (CB0101_07055).
Step 13: From the product of step 11: D-Xylulose 5-phosphate <=> D-Ribulose 5-phosphate. D-Ribulose 5-phosphate <=> D-Xylulose 5-phosphate (R01529, EC 5.1.3.1). Catalysed by ribulose-phosphate 3-epimerase: CB0101_03175.
Step 14: D-Ribulose 5-phosphate <=> D-Ribulose 1,5-bisphosphate. ATP + D-Ribulose 5-phosphate <=> ADP + D-Ribulose 1,5-bisphosphate (R01523, EC 2.7.1.19). Catalysed by phosphoribulokinase: CB0101_01795.

Pentose phosphate pathway (Pentose phosphate cycle) (module M00004, complete in this genome)
Step 1: beta-D-Glucose 6-phosphate <=> D-Glucono-1,5-lactone 6-phosphate. beta-D-Glucose 6-phosphate + NADP+ <=> D-Glucono-1,5-lactone 6-phosphate + NADPH + H+ (R02736, EC 1.1.1.363, 1.1.1.49). Catalysed by glucose-6-phosphate 1-dehydrogenase: CB0101_12865. Alternatively: beta-D-Glucose 6-phosphate + NAD+ <=> D-Glucono-1,5-lactone 6-phosphate + NADH + H+ (R10907, EC 1.1.1.363). Catalysed by glucose-6-phosphate 1-dehydrogenase: CB0101_12865.
Step 2: D-Glucono-1,5-lactone 6-phosphate <=> 6-Phospho-D-gluconate. D-Glucono-1,5-lactone 6-phosphate + H2O <=> 6-Phospho-D-gluconate (R02035, EC 3.1.1.31). Catalysed by 6-phosphogluconolactonase: pgl (CB0101_03150).
Step 3: 6-Phospho-D-gluconate <=> D-Ribulose 5-phosphate. 6-Phospho-D-gluconate + NADP+ <=> D-Ribulose 5-phosphate + CO2 + NADPH + H+ (R01528, EC 1.1.1.44). Catalysed by 6-phosphogluconate dehydrogenase: gndA (CB0101_03155). Alternatively: 6-Phospho-D-gluconate + NAD+ <=> D-Ribulose 5-phosphate + CO2 + NADH + H+ (R10221, EC 1.1.1.343). Catalysed by 6-phosphogluconate dehydrogenase: gndA.
Step 4: D-Ribulose 5-phosphate <=> D-Xylulose 5-phosphate. Reaction R01529 (CB0101_03175), as in step 13 of module M00165.
Step 5: From the product of step 3: D-Ribulose 5-phosphate <=> D-Ribose 5-phosphate. Reaction R01056 (rpiA), as in step 12 of module M00165.
Step 6: D-Ribose 5-phosphate + D-Xylulose 5-phosphate <=> Sedoheptulose 7-phosphate + D-Glyceraldehyde 3-phosphate. Reaction R01641 (tkt), as in step 11 of module M00165.
Step 7: Sedoheptulose 7-phosphate + D-Glyceraldehyde 3-phosphate <=> D-Erythrose 4-phosphate + D-Fructose 6-phosphate. Reaction R08575 (CB0101_00895, CB0101_04175), as in step 9 of module M00165.
Step 8: D-Erythrose 4-phosphate + D-Xylulose 5-phosphate <=> D-Fructose 6-phosphate + D-Glyceraldehyde 3-phosphate. Reaction R01067 (tkt), as in step 7 of module M00165.
Step 9: D-Fructose 6-phosphate <=> alpha-D-Glucose 6-phosphate. alpha-D-Glucose 6-phosphate <=> D-Fructose 6-phosphate (R13199, EC 5.3.1.9). Catalysed by glucose-6-phosphate isomerase: CB0101_02700.
Step 10: alpha-D-Glucose 6-phosphate <=> beta-D-Glucose 6-phosphate (R02739, EC 5.3.1.9). Catalysed by glucose-6-phosphate isomerase: CB0101_02700.

Assimilatory sulfate reduction, sulfate => H2S (module M00176, complete in this genome)
Step 1: Sulfate <=> Adenylyl sulfate. ATP + Sulfate <=> Diphosphate + Adenylyl sulfate (R00529, EC 2.7.7.4). Catalysed by sulfate adenylyltransferase: sat (CB0101_10070).
Step 2: Adenylyl sulfate <=> 3'-Phosphoadenylyl sulfate. ATP + Adenylyl sulfate <=> ADP + 3'-Phosphoadenylyl sulfate (R00509, EC 2.7.1.25). Catalysed by adenylylsulfate kinase: cysC (CB0101_14820).
Step 3: 3'-Phosphoadenylyl sulfate <=> Sulfite. Thioredoxin + 3'-Phosphoadenylyl sulfate <=> Thioredoxin disulfide + Sulfite + Adenosine 3',5'-bisphosphate (R02021, EC 1.8.4.8). Catalysed by phosphoadenosine phosphosulfate reductase: CB0101_14365.
Step 4: Sulfite <=> Hydrogen sulfide. Hydrogen sulfide + 6 Oxidized ferredoxin + 3 H2O <=> Sulfite + 6 Reduced ferredoxin + 6 H+ (R00859, EC 1.8.7.1). Catalysed by sulfite reductase (ferredoxin): sir (CB0101_03235).

Assimilatory nitrate reduction, nitrate => ammonia (module M00531, complete in this genome)
Step 1: Nitrate <=> Nitrite. Nitrite + H2O + 2 Oxidized ferredoxin <=> Nitrate + 2 Reduced ferredoxin (R00791, EC 1.7.7.2). Catalysed by ferredoxin-nitrate reductase: CB0101_07980.
Step 2: Nitrite <=> Ammonia. Ammonia + 2 H2O + 6 Oxidized ferredoxin <=> Nitrite + 6 Reduced ferredoxin + 6 H+ (R00790, EC 1.7.7.1). Catalysed by ferredoxin-nitrite reductase: CB0101_07940.

Reductive citrate cycle (Arnon-Buchanan cycle) (module M00173, partly present)
Step 1: Acetyl-CoA <=> Pyruvate. 2 Reduced ferredoxin + Acetyl-CoA + CO2 + 2 H+ <=> 2 Oxidized ferredoxin + Pyruvate + CoA (R01196, EC 1.2.7.1). Catalysed by pyruvate-ferredoxin/flavodoxin oxidoreductase: nifJ (CB0101_04300). Alternatively: Pyruvate + CoA + Oxidized flavodoxin <=> Acetyl-CoA + CO2 + Reduced flavodoxin (R10866, EC 1.2.8.1). Catalysed by pyruvate-ferredoxin/flavodoxin oxidoreductase: nifJ.
Step 2: Pyruvate <=> Phosphoenolpyruvate. ATP + Pyruvate + H2O <=> AMP + Phosphoenolpyruvate + Orthophosphate (R00199, EC 2.7.9.2). Catalysed by pyruvate, water dikinase: ppsA (CB0101_04245).
Step 3: Phosphoenolpyruvate <=> Oxaloacetate. Orthophosphate + Oxaloacetate <=> H2O + Phosphoenolpyruvate + CO2 (R00345, EC 4.1.1.31). Catalysed by phosphoenolpyruvate carboxylase: CB0101_10540.
Step 4: Oxaloacetate <=> (S)-Malate. Reaction R00342. No gene is listed for this step.
Step 5: (S)-Malate <=> Fumarate. (S)-Malate <=> Fumarate + H2O (R01082, EC 4.2.1.2). Catalysed by fumarate hydratase, class II: fumC (CB0101_01860).
Step 6: Fumarate <=> Succinate. Reaction R02164 or R00402. No gene is listed for this step.
Step 7: Succinate <=> Succinyl-CoA. Reaction R00405. No gene is listed for this step.
Step 8: Succinyl-CoA <=> 2-Oxoglutarate. Reaction R01197. No gene is listed for this step.
Step 9: 2-Oxoglutarate <=> Isocitrate. Isocitrate + NADP+ <=> 2-Oxoglutarate + CO2 + NADPH + H+ (R00267, EC 1.1.1.42). Catalysed by isocitrate dehydrogenase: CB0101_09360.
Step 10: Isocitrate <=> cis-Aconitate. Isocitrate <=> cis-Aconitate + H2O (R01900, EC 4.2.1.3). Catalysed by aconitate hydratase 2 / 2-methylisocitrate dehydratase: acnB (CB0101_08065).
Step 11: cis-Aconitate <=> Citrate. Citrate <=> cis-Aconitate + H2O (R01325, EC 4.2.1.3). Catalysed by aconitate hydratase 2 / 2-methylisocitrate dehydratase: acnB.
Step 12: Citrate <=> (3S)-Citryl-CoA. Reaction R01322. No gene is listed for this step.
Step 13: (3S)-Citryl-CoA <=> Oxaloacetate + Acetyl-CoA. Reaction R00354. No gene is listed for this step.

Formaldehyde assimilation, serine pathway (module M00346, partly present)
Step 1: Glycine <=> L-Serine. 5,10-Methylenetetrahydrofolate + Glycine + H2O <=> Tetrahydrofolate + L-Serine (R00945, EC 2.1.2.1). Catalysed by glycine hydroxymethyltransferase: CB0101_09745.
Step 2: L-Serine <=> Hydroxypyruvate. L-Serine + Glyoxylate <=> Hydroxypyruvate + Glycine (R00588, EC 2.6.1.45). Catalysed by alanine-glyoxylate transaminase / serine-glyoxylate transaminase / serine-pyruvate transaminase: CB0101_03345.
Step 3: Hydroxypyruvate <=> D-Glycerate. D-Glycerate + NAD+ <=> Hydroxypyruvate + NADH + H+ (R01388, EC 1.1.1.29). Catalysed by glycerate dehydrogenase: CB0101_00480.
Step 4: D-Glycerate <=> 2-Phospho-D-glycerate. Reaction R08572. No gene is listed for this step.
Step 5: 2-Phospho-D-glycerate <=> Phosphoenolpyruvate. 2-Phospho-D-glycerate <=> Phosphoenolpyruvate + H2O (R00658, EC 4.2.1.11). Catalysed by enolase 1/2/3: CB0101_07340.
Step 6: Phosphoenolpyruvate <=> Oxaloacetate. Reaction R00345 (CB0101_10540), as in step 3 of module M00173.
Step 7: Oxaloacetate <=> (S)-Malate. Reaction R00342. No gene is listed for this step.
Step 8: (S)-Malate <=> L-Malyl-CoA. Reaction R01256. No gene is listed for this step.
Step 9: L-Malyl-CoA <=> Glyoxylate. Reaction R00473. No gene is listed for this step.
Step 10: Glyoxylate <=> Glycine. Reaction R00588 (CB0101_03345), as in step 2 of module M00346.

Further reactions
- Acetyl-CoA <=> Malonyl-CoA. ATP + Acetyl-CoA + HCO3- <=> ADP + Orthophosphate + Malonyl-CoA (R00742, EC 6.4.1.2). Catalysed by acetyl-CoA carboxylase, biotin carboxylase subunit: accC (CB0101_14105); acetyl-CoA carboxylase carboxyl transferase subunit alpha: CB0101_04560; acetyl-CoA carboxylase carboxyl transferase subunit beta: CB0101_01780; acetyl-CoA carboxylase biotin carboxyl carrier protein: accB (CB0101_08390).
- Oxaloacetate + Acetyl-CoA <=> Citrate. Citrate + CoA <=> Acetyl-CoA + H2O + Oxaloacetate (R00351, EC 2.3.3.1, 2.3.3.5). Catalysed by citrate synthase: CB0101_14775.
- Isocitrate <=> Oxalosuccinate. Isocitrate + NADP+ <=> Oxalosuccinate + NADPH + H+ (R01899, EC 1.1.1.42). Catalysed by isocitrate dehydrogenase: CB0101_09360.
- Oxalosuccinate <=> 2-Oxoglutarate. Oxalosuccinate <=> 2-Oxoglutarate + CO2 (R00268, EC 1.1.1.42). Catalysed by isocitrate dehydrogenase: CB0101_09360.
- Acetate <=> Acetyl phosphate. ATP + Acetate <=> ADP + Acetyl phosphate (R00315, EC 2.7.2.1). Catalysed by acetate kinase: CB0101_09280.
- Acetate <=> Acetyl-CoA. ATP + Acetate + CoA <=> AMP + Diphosphate + Acetyl-CoA (R00235, EC 6.2.1.1). Catalysed by acetyl-CoA synthetase: acs (CB0101_03620).
- 10-Formyltetrahydrofolate <=> 5,10-Methenyltetrahydrofolate. 5,10-Methenyltetrahydrofolate + H2O <=> 10-Formyltetrahydrofolate + H+ (R01655, EC 3.5.4.9). Catalysed by methylenetetrahydrofolate dehydrogenase (NADP+) / methenyltetrahydrofolate cyclohydrolase: folD (CB0101_12910).
- 5,10-Methenyltetrahydrofolate <=> 5,10-Methylenetetrahydrofolate. 5,10-Methylenetetrahydrofolate + NADP+ <=> 5,10-Methenyltetrahydrofolate + NADPH (R01220, EC 1.5.1.5). Catalysed by methylenetetrahydrofolate dehydrogenase (NADP+) / methenyltetrahydrofolate cyclohydrolase: folD.
- 5,10-Methylenetetrahydrofolate <=> 5-Methyltetrahydrofolate. 5-Methyltetrahydrofolate + NAD+ <=> 5,10-Methylenetetrahydrofolate + NADH + H+ (R07168, EC 1.5.1.54). Catalysed by methylenetetrahydrofolate reductase (NADH): CB0101_14735.
- 5-Amino-6-(1-D-ribitylamino)uracil <=> 5-Amino-5-(4-hydroxybenzyl)-6-(D-ribitylimino)-5,6-dihydrouracil. 5-Amino-6-(1-D-ribitylamino)uracil + L-Tyrosine + S-Adenosyl-L-methionine <=> 5-Amino-5-(4-hydroxybenzyl)-6-(D-ribitylimino)-5,6-dihydrouracil + Iminoglycine + L-Methionine + 5'-Deoxyadenosine (R12161, EC 2.5.1.147). Catalysed by 5-amino-6-(D-ribitylamino)uracil---L-tyrosine 4-hydroxyphenyl transferase: CB0101_02280.
- 5-Amino-5-(4-hydroxybenzyl)-6-(D-ribitylimino)-5,6-dihydrouracil <=> 7,8-Didemethyl-8-hydroxy-5-deazariboflavin. 5-Amino-5-(4-hydroxybenzyl)-6-(D-ribitylimino)-5,6-dihydrouracil + S-Adenosyl-L-methionine <=> 7,8-Didemethyl-8-hydroxy-5-deazariboflavin + Ammonia + L-Methionine + 5'-Deoxyadenosine (R12162, EC 4.3.1.32). Catalysed by 7,8-didemethyl-8-hydroxy-5-deazariboflavin synthase: cofG (CB0101_10105).
- (2R)-O-Phospho-3-sulfolactate <=> (2R)-3-Sulfolactate. (2R)-O-Phospho-3-sulfolactate + H2O <=> (2R)-3-Sulfolactate + Orthophosphate (R05789, EC 3.1.3.71). Catalysed by 2-phosphosulfolactate phosphatase: CB0101_03650.
- L-Aspartate <=> 4-Phospho-L-aspartate. ATP + L-Aspartate <=> ADP + 4-Phospho-L-aspartate (R00480, EC 2.7.2.4). Catalysed by aspartate kinase: CB0101_08640.
- 4-Phospho-L-aspartate <=> L-Aspartate 4-semialdehyde. L-Aspartate 4-semialdehyde + Orthophosphate + NADP+ <=> 4-Phospho-L-aspartate + NADPH + H+ (R02291, EC 1.2.1.11). Catalysed by aspartate-semialdehyde dehydrogenase: CB0101_08215.
- 2-Dehydro-3-deoxy-6-phospho-D-gluconate <=> Pyruvate + D-Glyceraldehyde 3-phosphate. 2-Dehydro-3-deoxy-6-phospho-D-gluconate <=> D-Glyceraldehyde 3-phosphate + Pyruvate (R05605, EC 4.1.2.14). Catalysed by 2-dehydro-3-deoxyphosphogluconate aldolase / (4S)-4-hydroxy-2-oxoglutarate aldolase: CB0101_10080.
- (Z)-But-2-ene-1,2,3-tricarboxylate <=> (2S,3R)-3-Hydroxybutane-1,2,3-tricarboxylate. (2S,3R)-3-Hydroxybutane-1,2,3-tricarboxylate <=> (Z)-But-2-ene-1,2,3-tricarboxylate + H2O (R04425, EC 4.2.1.99). Catalysed by aconitate hydratase 2 / 2-methylisocitrate dehydratase: acnB.
- (S)-Malate <=> Oxaloacetate. (S)-Malate + Quinone <=> Oxaloacetate + Hydroquinone (R00361, EC 1.1.5.4). Catalysed by malate dehydrogenase (quinone): mqo (CB0101_13945).
- Acetaldehyde <=> Acetate. Acetaldehyde + NAD+ + H2O <=> Acetate + NADH + H+ (R00710, EC 1.2.1.3). Catalysed by aldehyde dehydrogenase (NAD+): CB0101_11195.
- Glycolate <=> Glyoxylate. Glycolate + Oxygen <=> Glyoxylate + Hydrogen peroxide (R00475, EC 1.1.3.15). Catalysed by glycolate dehydrogenase FAD-linked subunit: CB0101_05585; glycolate dehydrogenase FAD-binding subunit: CB0101_09320; glycolate dehydrogenase iron-sulfur subunit: CB0101_09355.
- Glycolate <=> Glyoxylate. Glycolate + Acceptor <=> Glyoxylate + Reduced acceptor (R00476, EC 1.1.99.14). Catalysed by glycolate dehydrogenase FAD-linked subunit: CB0101_05585; glycolate dehydrogenase FAD-binding subunit: CB0101_09320; glycolate dehydrogenase iron-sulfur subunit: CB0101_09355.
- Glycolate <=> Glyoxylate. Glycolate + NAD+ <=> Glyoxylate + NADH + H+ (R00717, EC 1.1.1.29). Catalysed by glycerate dehydrogenase: CB0101_00480.
- Pyruvate <=> Phosphoenolpyruvate. ATP + Pyruvate <=> ADP + Phosphoenolpyruvate (R00200, EC 2.7.1.40). Catalysed by pyruvate kinase: pyk (CB0101_02335).
- Pyruvate <=> Acetyl-CoA. Pyruvate + CoA + NAD+ <=> Acetyl-CoA + CO2 + NADH + H+ (R00209, EC 1.2.1.104). Catalysed by pyruvate dehydrogenase E1 component subunit alpha: pdhA (CB0101_06065); pyruvate dehydrogenase E1 component subunit beta: CB0101_03425; dihydrolipoyl dehydrogenase: lpdA (CB0101_13590); pyruvate dehydrogenase E2 component (dihydrolipoyllysine-residue acetyltransferase): CB0101_06380.
- L-Glutamate <=> L-Glutamine. 2 L-Glutamate + 2 Oxidized ferredoxin <=> L-Glutamine + 2-Oxoglutarate + 2 Reduced ferredoxin + 2 H+ (R00021, EC 1.4.7.1). Catalysed by glutamate synthase (ferredoxin): gltB (CB0101_10210).
- 2-Oxoglutarate <=> Succinyl-CoA. 2-Oxoglutarate + CoA + NAD+ <=> Succinyl-CoA + CO2 + NADH + H+ (R08549, EC 1.2.1.105). Catalysed by dihydrolipoyl dehydrogenase: lpdA.
- L-Glutamate <=> L-Glutamyl-tRNA(Glu). tRNA(Glu) + L-Glutamate + ATP <=> L-Glutamyl-tRNA(Glu) + Diphosphate + AMP (R05578, EC 6.1.1.17). Catalysed by glutamyl-tRNA synthetase: CB0101_05715, CB0101_11620.
- L-Glutamyl-tRNA(Glu) <=> (S)-4-Amino-5-oxopentanoate. L-Glutamyl-tRNA(Glu) + NADPH + H+ <=> (S)-4-Amino-5-oxopentanoate + tRNA(Glu) + NADP+ (R04109, EC 1.2.1.70). Catalysed by glutamyl-tRNA reductase: CB0101_03165.
- (S)-4-Amino-5-oxopentanoate <=> 5-Aminolevulinate. 5-Aminolevulinate <=> (S)-4-Amino-5-oxopentanoate (R02272, EC 5.4.3.8). Catalysed by glutamate-1-semialdehyde 2,1-aminomutase: hemL (CB0101_05590).
- 5-Aminolevulinate <=> Porphobilinogen. 2 5-Aminolevulinate <=> Porphobilinogen + 2 H2O (R00036, EC 4.2.1.24). Catalysed by porphobilinogen synthase: hemB (CB0101_11650).
- Porphobilinogen <=> Hydroxymethylbilane. 4 Porphobilinogen + H2O <=> Hydroxymethylbilane + 4 Ammonia (R00084, EC 2.5.1.61). Catalysed by hydroxymethylbilane synthase: hemC (CB0101_04025).
- Hydroxymethylbilane <=> Uroporphyrinogen III. Hydroxymethylbilane <=> Uroporphyrinogen III + H2O (R03165, EC 4.2.1.75). Catalysed by uroporphyrinogen-III synthase: CB0101_10995.
- Uroporphyrinogen III <=> Precorrin 2. 2 S-Adenosyl-L-methionine + Uroporphyrinogen III <=> 2 S-Adenosyl-L-homocysteine + Precorrin 2 (R03194, EC 2.1.1.107). Catalysed by uroporphyrin-III C-methyltransferase: cobA (CB0101_07925).
- 3-Phospho-D-glycerate <=> 3-Phosphonooxypyruvate. 3-Phospho-D-glycerate + NAD+ <=> 3-Phosphonooxypyruvate + NADH + H+ (R01513, EC 1.1.1.95). Catalysed by D-3-phosphoglycerate dehydrogenase / 2-oxoglutarate reductase: CB0101_06605.
- D-Fructose 6-phosphate <=> D-Erythrose 4-phosphate. D-Fructose 6-phosphate + Orthophosphate <=> Acetyl phosphate + D-Erythrose 4-phosphate + H2O (R00761, EC 4.1.2.22). Catalysed by xylulose-5-phosphate/fructose-6-phosphate phosphoketolase: CB0101_09290.
- D-Ribose 5-phosphate <=> 5-Phospho-alpha-D-ribose 1-diphosphate. ATP + D-Ribose 5-phosphate <=> AMP + 5-Phospho-alpha-D-ribose 1-diphosphate (R01049, EC 2.7.6.1). Catalysed by ribose-phosphate pyrophosphokinase: CB0101_12820.
- L-Serine <=> O-Acetyl-L-serine. L-Serine + Acetyl-CoA <=> O-Acetyl-L-serine + CoA (R00586, EC 2.3.1.30). Catalysed by serine O-acetyltransferase: cysE (CB0101_08975).
- Hydrogen sulfide + O-Acetyl-L-serine <=> Acetate + L-Cysteine. O-Acetyl-L-serine + Hydrogen sulfide <=> L-Cysteine + Acetate (R00897, EC 2.5.1.47). Catalysed by cysteine synthase: cysK (CB0101_01360), CB0101_09160.
- L-Serine <=> 5,10-Methylenetetrahydromethanopterin. L-Serine + 5,6,7,8-Tetrahydromethanopterin <=> 5,10-Methylenetetrahydromethanopterin + Glycine + H2O (R09099, EC 2.1.2.1). Catalysed by glycine hydroxymethyltransferase: CB0101_09745.
- 2-Phospho-D-glycerate <=> 3-Phospho-D-glycerate (R01518, EC 5.4.2.12). Catalysed by 2,3-bisphosphoglycerate-independent phosphoglycerate mutase: CB0101_06685.
- alpha-D-Glucose 6-phosphate <=> beta-D-Fructose 6-phosphate (R02740, EC 5.3.1.9). Catalysed by glucose-6-phosphate isomerase: CB0101_02700.
- 4-Hydroxybenzoate <=> Phenol. 4-Hydroxybenzoate <=> Phenol + CO2 (R01238, EC 4.1.1.61). Catalysed by vanillate/4-hydroxybenzoate decarboxylase subunit C: CB0101_00815; flavin prenyltransferase: CB0101_01685; vanillate/4-hydroxybenzoate decarboxylase subunit D: CB0101_00820.
- L-Aspartate 4-semialdehyde <=> (2S,4S)-4-Hydroxy-2,3,4,5-tetrahydrodipicolinate. L-Aspartate 4-semialdehyde + Pyruvate <=> (2S,4S)-4-Hydroxy-2,3,4,5-tetrahydrodipicolinate + H2O (R10147, EC 4.3.3.7). Catalysed by 4-hydroxy-tetrahydrodipicolinate synthase: dapA (CB0101_08210).
- L-2,4-Diaminobutanoate <=> 1,3-Diaminopropane. L-2,4-Diaminobutanoate <=> 1,3-Diaminopropane + CO2 (R07650, EC 4.1.1.86). Catalysed by L-2,4-diaminobutyrate decarboxylase: CB0101_03335.
- Urea <=> HCO3- + Ammonia. Urea + 2 H2O <=> HCO3- + 2 Ammonia (R13420, EC 3.5.1.5). Catalysed by urease subunit alpha: ureC (CB0101_07880); urease subunit beta: CB0101_07875; urease subunit gamma: CB0101_07870.
- Ammonia <=> L-Glutamine. ATP + L-Glutamate + Ammonia <=> ADP + Orthophosphate + L-Glutamine (R00253, EC 6.3.1.2). Catalysed by glutamine synthetase: CB0101_01340, glnT (CB0101_01845), CB0101_02110, glnA (CB0101_03355).
- Acrylic acid <=> Acrylamide. Acrylic acid + Ammonia <=> Acrylamide + H2O (R05551, EC 3.5.1.4). Catalysed by amidase: CB0101_02305.
- Sulfate <=> Adenylyl sulfate. ADP + Sulfate <=> Orthophosphate + Adenylyl sulfate (R00530, EC 2.7.7.5). Catalysed by sulfate adenylyltransferase (ADP) / ATP adenylyltransferase: CB0101_02835.
- 3'-Phosphoadenylyl sulfate <=> Adenylyl sulfate. 3'-Phosphoadenylyl sulfate + H2O <=> Adenylyl sulfate + Orthophosphate (R00508, EC 3.1.3.7). Catalysed by 3'(2'), 5'-bisphosphate nucleotidase: CB0101_13965.
- Hydrogen sulfide <=> Polysulfide. n Hydrogen sulfide + n Quinone <=> Polysulfide + n Hydroquinone (R10152, EC 1.8.5.4). Catalysed by sulfide:quinone oxidoreductase: CB0101_01315.
- S-Sulfanylglutathione <=> Sulfite. S-Sulfanylglutathione + Oxygen + H2O <=> Glutathione + Sulfite (R08678, EC 1.13.11.18). Catalysed by sulfur dioxygenase: CB0101_00245.
- D-Glucose 1-phosphate <=> UDP-glucose. UTP + D-Glucose 1-phosphate <=> Diphosphate + UDP-glucose (R00289, EC 2.7.7.9). Catalysed by UTP---glucose-1-phosphate uridylyltransferase: CB0101_14730.
- UDP-glucose <=> UDP-glucuronate. UDP-glucose + H2O + 2 NAD+ <=> UDP-glucuronate + 2 NADH + 2 H+ (R00286, EC 1.1.1.22). Catalysed by UDPglucose 6-dehydrogenase: CB0101_09445.
- Ethanol <=> Acetaldehyde. Ethanol + NADP+ <=> Acetaldehyde + NADPH + H+ (R00746, EC 1.1.1.2). Catalysed by alcohol/geraniol dehydrogenase (NADP+): CB0101_03050.
- D-Fructose 1-phosphate <=> Glycerone phosphate. D-Fructose 1-phosphate <=> Glycerone phosphate + D-Glyceraldehyde (R02568, EC 4.1.2.13). Catalysed by fructose-bisphosphate aldolase, class I: CB0101_02185; fructose-bisphosphate aldolase, class II: fba.
- beta-D-Glucose <=> D-Glucono-1,5-lactone. beta-D-Glucose + NAD+ <=> D-Glucono-1,5-lactone + NADH + H+ (R01520, EC 1.1.1.47). Catalysed by glucose 1-dehydrogenase: CB0101_00180.
- D-Glucono-1,5-lactone <=> D-Gluconic acid. D-Glucono-1,5-lactone + H2O <=> D-Gluconic acid (R01519, EC 3.1.1.17). Catalysed by gluconolactonase: CB0101_00165.
- beta-D-Glucose <=> D-Glucono-1,5-lactone. beta-D-Glucose + NADP+ <=> D-Glucono-1,5-lactone + NADPH + H+ (R01521, EC 1.1.1.47). Catalysed by glucose 1-dehydrogenase: CB0101_00180.
- beta-D-Glucose <=> beta-D-Glucose 6-phosphate. ATP + beta-D-Glucose <=> ADP + beta-D-Glucose 6-phosphate (R01600, EC 2.7.1.2). Catalysed by glucokinase: glk (CB0101_03815); glucokinase: CB0101_03870.
- alpha-D-Glucose <=> alpha-D-Glucose 6-phosphate. ATP + alpha-D-Glucose <=> ADP + alpha-D-Glucose 6-phosphate (R01786, EC 2.7.1.2). Catalysed by glucokinase: glk; glucokinase: CB0101_03870.
- D-Glucose 1-phosphate <=> alpha-D-Glucose 6-phosphate (R00959, EC 5.4.2.2). Catalysed by phosphoglucomutase: CB0101_14295.
- Benzoyl phosphate <=> Benzoate. Benzoyl phosphate + H2O <=> Benzoate + Orthophosphate (R01421, EC 3.6.1.7). Catalysed by acylphosphatase: CB0101_12885.
- Pyridoxine <=> Pyridoxal. Pyridoxine + NADP+ <=> Pyridoxal + NADPH + H+ (R01708, EC 1.1.1.65). Catalysed by pyridoxine 4-dehydrogenase: CB0101_10425.
- Pyridoxamine <=> Pyridoxal. Pyridoxamine + H2O + Oxygen <=> Pyridoxal + Ammonia + Hydrogen peroxide (R01710, EC 1.4.3.5). Catalysed by pyridoxamine 5'-phosphate oxidase: pdxH (CB0101_00265), CB0101_00450.
- Pyridoxine <=> Pyridoxal. Pyridoxine + Oxygen <=> Pyridoxal + Hydrogen peroxide (R01711, EC 1.4.3.5). Catalysed by pyridoxamine 5'-phosphate oxidase: pdxH, CB0101_00450.
- L-Homoserine <=> O-Phospho-L-homoserine. ATP + L-Homoserine <=> ADP + O-Phospho-L-homoserine (R01771, EC 2.7.1.39). Catalysed by homoserine kinase: CB0101_03820.
- O-Phospho-L-homoserine <=> L-Threonine. O-Phospho-L-homoserine + H2O <=> L-Threonine + Orthophosphate (R01466, EC 4.2.3.1). Catalysed by threonine synthase: CB0101_01755, CB0101_08605.
- L-Homoserine <=> L-Aspartate 4-semialdehyde. L-Homoserine + NAD+ <=> L-Aspartate 4-semialdehyde + NADH + H+ (R01773, EC 1.1.1.3). Catalysed by homoserine dehydrogenase: CB0101_13110.
- L-Homoserine <=> L-Aspartate 4-semialdehyde. L-Homoserine + NADP+ <=> L-Aspartate 4-semialdehyde + NADPH + H+ (R01775, EC 1.1.1.3). Catalysed by homoserine dehydrogenase: CB0101_13110.
- L-Homoserine <=> O-Succinyl-L-homoserine. Succinyl-CoA + L-Homoserine <=> CoA + O-Succinyl-L-homoserine (R01777, EC 2.3.1.46). Catalysed by homoserine O-acetyltransferase/O-succinyltransferase: CB0101_01850.
- epsilon-Caprolactone <=> 6-Hydroxyhexanoic acid. epsilon-Caprolactone + H2O <=> 6-Hydroxyhexanoic acid (R03751, EC 3.1.1.17). Catalysed by gluconolactonase: CB0101_00165.
- LL-2,6-Diaminoheptanedioate <=> meso-2,6-Diaminoheptanedioate (R02735, EC 5.1.1.7). Catalysed by diaminopimelate epimerase: CB0101_02715.
- meso-2,6-Diaminoheptanedioate <=> L-Lysine. meso-2,6-Diaminoheptanedioate <=> L-Lysine + CO2 (R00451, EC 4.1.1.20). Catalysed by diaminopimelate decarboxylase: lysA (CB0101_12670).
- L-Fuculose 1-phosphate <=> (S)-Lactaldehyde + Glycerone phosphate. L-Fuculose 1-phosphate <=> Glycerone phosphate + (S)-Lactaldehyde (R02262, EC 4.1.2.17). Catalysed by L-fuculose-phosphate aldolase: CB0101_14190.
- Geraniol <=> Geranial. Geraniol + NADP+ <=> Geranial + NADPH + H+ (R03581, EC 1.1.1.183). Catalysed by alcohol/geraniol dehydrogenase (NADP+): CB0101_03050.
- 4-Hydroxyphenylglyoxylate <=> 4-Hydroxybenzaldehyde. 4-Hydroxyphenylglyoxylate <=> 4-Hydroxybenzaldehyde + CO2 (R02672, EC 4.1.1.7). Catalysed by benzoylformate decarboxylase: CB0101_00810.
- 2,3,4,5-Tetrahydrodipicolinate <=> (2S,4S)-4-Hydroxy-2,3,4,5-tetrahydrodipicolinate. 2,3,4,5-Tetrahydrodipicolinate + NAD+ + H2O <=> (2S,4S)-4-Hydroxy-2,3,4,5-tetrahydrodipicolinate + NADH + H+ (R04198, EC 1.17.1.8). Catalysed by 4-hydroxy-tetrahydrodipicolinate reductase: CB0101_01415.
- 2,3,4,5-Tetrahydrodipicolinate <=> (2S,4S)-4-Hydroxy-2,3,4,5-tetrahydrodipicolinate. 2,3,4,5-Tetrahydrodipicolinate + NADP+ + H2O <=> (2S,4S)-4-Hydroxy-2,3,4,5-tetrahydrodipicolinate + NADPH + H+ (R04199, EC 1.17.1.8). Catalysed by 4-hydroxy-tetrahydrodipicolinate reductase: CB0101_01415.
- Protoanemonin <=> cis-Acetylacrylate. Protoanemonin + H2O <=> cis-Acetylacrylate (R05510, EC 3.1.1.45). Catalysed by carboxymethylenebutenolidase: CB0101_08995.
- N-Succinyl-LL-2,6-diaminoheptanedioate <=> N-Succinyl-2-L-amino-6-oxoheptanedioate. N-Succinyl-LL-2,6-diaminoheptanedioate + 2-Oxoglutarate <=> N-Succinyl-2-L-amino-6-oxoheptanedioate + L-Glutamate (R04475, EC 2.6.1.17). Catalysed by acetylornithine/N-succinyldiaminopimelate aminotransferase: CB0101_13620.
- cis-4-Carboxymethylenebut-2-en-4-olide <=> 2-Maleylacetate. cis-4-Carboxymethylenebut-2-en-4-olide + H2O <=> 2-Maleylacetate (R03893, EC 3.1.1.45). Catalysed by carboxymethylenebutenolidase: CB0101_08995.
- Chloroacetaldehyde <=> Chloroacetic acid. Chloroacetaldehyde + NAD+ + H2O <=> Chloroacetic acid + NADH + H+ (R05286, EC 1.2.1.3). Catalysed by aldehyde dehydrogenase (NAD+): CB0101_11195.
- trans-3-Chloroallyl aldehyde <=> trans-3-Chloroacrylic acid. trans-3-Chloroallyl aldehyde + H2O <=> trans-3-Chloroacrylic acid + 2 H+ (R05237, EC 1.2.1.3). Catalysed by aldehyde dehydrogenase (NAD+): CB0101_11195.
- cis-3-Chloroallyl aldehyde <=> cis-3-Chloroacrylic acid. cis-3-Chloroallyl aldehyde + H2O <=> cis-3-Chloroacrylic acid + 2 H+ (R05238, EC 1.2.1.3). Catalysed by aldehyde dehydrogenase (NAD+): CB0101_11195.
- cis-2-Chloro-4-carboxymethylenebut-2-en-1,4-olide <=> 2-Chloromaleylacetate. cis-2-Chloro-4-carboxymethylenebut-2-en-1,4-olide + H2O <=> 2-Chloromaleylacetate (R05511, EC 3.1.1.45). Catalysed by carboxymethylenebutenolidase: CB0101_08995.
- trans-4-Carboxymethylenebut-2-en-4-olide <=> 2-Maleylacetate. trans-4-Carboxymethylenebut-2-en-4-olide + H2O <=> 2-Maleylacetate (R06838, EC 3.1.1.45). Catalysed by carboxymethylenebutenolidase: CB0101_08995.
- 2,5-Dichloro-carboxymethylenebut-2-en-4-olide <=> 2,5-Dichloro-4-oxohex-2-enedioate. 2,5-Dichloro-carboxymethylenebut-2-en-4-olide + H2O <=> 2,5-Dichloro-4-oxohex-2-enedioate (R06835, EC 3.1.1.45). Catalysed by carboxymethylenebutenolidase: CB0101_08995.
- 2-Phenylacetamide <=> Phenylacetic acid. 2-Phenylacetamide + H2O <=> Phenylacetic acid + Ammonia (R02540, EC 3.5.1.4). Catalysed by amidase: CB0101_02305.
- alpha-Oxo-benzeneacetic acid <=> Benzaldehyde. alpha-Oxo-benzeneacetic acid <=> Benzaldehyde + CO2 (R01764, EC 4.1.1.7). Catalysed by benzoylformate decarboxylase: CB0101_00810.
- Benzamide <=> Benzoate. Benzamide + H2O <=> Benzoate + Ammonia (R05590, EC 3.5.1.4). Catalysed by amidase: CB0101_02305.
- Nerol <=> cis-Citral. Nerol + NADP+ <=> cis-Citral + NADPH + H+ (R08083, EC 1.1.1.183). Catalysed by alcohol/geraniol dehydrogenase (NADP+): CB0101_03050.
- 5-Fluoromuconolactone <=> 2-Maleylacetate. 5-Fluoromuconolactone + H2O <=> 2-Maleylacetate + Hydrofluoric acid (R08120, EC 3.1.1.45). Catalysed by carboxymethylenebutenolidase: CB0101_08995.
- 4-Fluoromuconolactone <=> 2-Maleylacetate. 4-Fluoromuconolactone + H2O <=> 2-Maleylacetate + Hydrofluoric acid (R08121, EC 3.1.1.45). Catalysed by carboxymethylenebutenolidase: CB0101_08995.
- 2,3,5-Trichlorodienelactone <=> 2,3,5-Trichloromaleylacetate. 2,3,5-Trichlorodienelactone + H2O <=> 2,3,5-Trichloromaleylacetate (R09136, EC 3.1.1.45). Catalysed by carboxymethylenebutenolidase: CB0101_08995.
- 3-Chloro-2-methyldienelactone <=> 3-Chloro-2-methylmaleylacetate. 3-Chloro-2-methyldienelactone + H2O <=> 3-Chloro-2-methylmaleylacetate (R09220, EC 3.1.1.45). Catalysed by carboxymethylenebutenolidase: CB0101_08995.
- 2-Chloro-5-methyl-cis-dienelactone <=> 2-Chloro-5-methylmaleylacetate. 2-Chloro-5-methyl-cis-dienelactone + H2O <=> 2-Chloro-5-methylmaleylacetate (R09222, EC 3.1.1.45). Catalysed by carboxymethylenebutenolidase: CB0101_08995.

Modules complete in this genome
- Pentose phosphate pathway (Pentose phosphate cycle) (M00004)
- Pentose phosphate pathway, oxidative phase, glucose-6P => ribulose-5P (M00006)
- Pentose phosphate pathway, non-oxidative phase, fructose-6P => ribose-5P (M00007)
- Assimilatory sulfate reduction, sulfate => H2S (M00176)
- Assimilatory nitrate reduction, nitrate => ammonia (M00531)
- Reductive pentose phosphate cycle (Calvin cycle) (M00165)

Related pathways
- Glycolysis / Gluconeogenesis; Citrate cycle (TCA cycle); Pentose phosphate pathway; Fructose and mannose metabolism; Ascorbate and aldarate metabolism; Purine metabolism; Glycine, serine and threonine metabolism; Lysine biosynthesis; Lysine degradation; Tyrosine metabolism; Phenylalanine metabolism; Chlorocyclohexane and chlorobenzene degradation; Fluorobenzoate degradation; Inositol phosphate metabolism; Pyruvate metabolism; Toluene degradation; Chloroalkane and chloroalkene degradation; Aminobenzoate degradation; Glyoxylate and dicarboxylate metabolism; Styrene degradation; Methane metabolism; Carbon fixation by Calvin cycle; Other carbon fixation pathways; Vitamin B6 metabolism; Nicotinate and nicotinamide metabolism; Pinene, camphor and geraniol degradation; Nitrogen metabolism; Sulfur metabolism
